One subsystem of Path2Models BMID000000142112, a genome-scale metabolic model of Geitlerinema sp. PCC 7407: 1 reaction and 4 genes.
The model assigns no subsystems; reactions are grouped by the KEGG pathway of their KEGG reaction, so a group may be only a fragment of its pathway. Arrows are two-way because the pipeline did not curate directions.

1. Acetyl-CoA:carbon-dioxide ligase (ADP-forming), EC 6.4.1.2
   H(+) + malonyl-CoA(5-) + ADP + phosphate <-> acetyl-CoA(4-) + ATP + bicarbonate  (intracellular)
   Genes: GEI7407_1277 or GEI7407_1478 or GEI7407_1566 or GEI7407_2648
   KEGG R00742

Subsystem: Tetracycline biosynthesis